Vitamin B2 metabolism in Streptococcus sp BS35b
Subsystem of AGORA2 Streptococcus sp BS35b, a genome-scale metabolic model of Streptococcus sp BS35b, version 2.01. It holds 5 reactions and 6 genes.

- 4 Fe2+ + 4 H+ + O2 => 4 Fe3+ + 2 H2O in the cytosol. Ferroxidase (EC 1.16.3.1), encoded by HMPREF1149_RS05905.
- ATP + GTP => AMP + Guanosine 3-diphosphate 5-triphosphate + H+ in the cytosol. GTP diphosphokinase (EC 2.7.6.5), encoded by HMPREF1149_RS06160 or (HMPREF1149_RS07150 or HMPREF1149_RS02860).
- H2O + NMN => phosphate + N-Ribosylnicotinamide in the cytosol. 5-Nucleotidase (dTMP) (EC 3.1.3.35, 3.1.3.5, 3.1.3.89), encoded by HMPREF1149_RS04665.
- ATP + Riboflavin => ADP + FMN + H+ in the cytosol. Riboflavin Kinase (EC 2.7.1.26), encoded by HMPREF1149_RS02655 and HMPREF1149_RS02655.
- ATP + FMN + H+ => FAD + Diphosphate in the cytosol. FMN Adenylyltransferase (EC 2.7.7.2), encoded by HMPREF1149_RS02655 and HMPREF1149_RS02655.

Genes: HMPREF1149_RS05905, HMPREF1149_RS02655, HMPREF1149_RS06160, HMPREF1149_RS07150, HMPREF1149_RS02860, HMPREF1149_RS04665